AGORA2 Staphylococcus epidermidis A487: Naphthalene degradation
Organism: Staphylococcus epidermidis A487
3 reactions and 1 gene.

reaction | equation | compartment | EC | gene rule | PMID
salicylate,NADH:oxygen oxidoreductase | 4-Hydroxymethylsalicylate + 2 proton + Nicotinamide adenine dinucleotide - reduced + O2 → 4-Hydroxymethylcatechol + Carbon dioxide + Water + Nicotinamide adenine dinucleotide | cytosol | 1.14.13.1 | SEA486_RS08810 | -
salicylate,NADH:oxygen oxidoreductase | 2 proton + m-Cresotic acid + Nicotinamide adenine dinucleotide - reduced + O2 → 4-Methylcatechol + Carbon dioxide + Water + Nicotinamide adenine dinucleotide | cytosol | 1.14.13.1 | SEA486_RS08810 | -
salicylate,NADH:oxygen oxidoreductase | 3-Methylsalicylate + 2 proton + Nicotinamide adenine dinucleotide - reduced + O2 → 3-Methylcatechol + Carbon dioxide + Water + Nicotinamide adenine dinucleotide | cytosol | 1.14.13.1 | SEA486_RS08810 | -